47839.7 (emmamglass/ProbioticsAndWomensHealth): Ascorbate and aldarate metabolism
Organism: Mycobacterium triplex
3 reactions and 23 genes.
The model file names no subsystems; reactions are grouped by the subsystem or pathway that their identifiers have in BiGG, VMH, KEGG or MetaCyc, so a group may be only a fragment of its pathway.
Gene identifiers with a prefix, such as mfj:MFLOJ_22450, appear to be sequence matches in KEGG and can belong to other species.

- Glucurone + 2 H2O + NAD <-> D-Glucarate + NADH + 3 H+ in the cytosol. D-Glucuronolactone:NAD+ oxidoreductase (EC 1.2.1.3), encoded by mfj:MFLOJ_22450 or mmm:W7S_05780 or psea:WY02_17810 or mia:OCU_17300 or mfj:MFLOJ_56690 or mchi:AN480_05245 or mfj:MFLOJ_56710 or mft:XA26_02710 or mfj:MFLOJ_43680 or sld:T261_0279 or mfj:MFLOJ_32720 or mfj:MFLOJ_32170 or mav:MAV_2564 or myv:G155_01255 or bxe:Bxe_A0172 or mfj:MFLOJ_55470 or mav:MAV_2647 or mfj:MFLOJ_48630 or mfj:MFLOJ_41840 or mfj:MFLOJ_30930 or mfj:MFLOJ_04780.
- L-Gulonolactone + H2O <-> Gulonate + H+ in the cytosol. L-Gulono-1,4-lactone lactonohydrolase (EC 3.1.1.17, 3.1.1.25), encoded by gba:J421_5396.
- L-Ascorbate 6-phosphate + H2O <-> 3-keto-L-gulonate-6-phosphate in the cytosol. L-ascorbate 6-phosphate lactonase (EC 3.1.1.-), encoded by chit:FW415_18370.

Genes: mfj:MFLOJ_22450, mmm:W7S_05780, psea:WY02_17810, mia:OCU_17300, mfj:MFLOJ_56690, mchi:AN480_05245, mfj:MFLOJ_56710, mft:XA26_02710, mfj:MFLOJ_43680, sld:T261_0279, mfj:MFLOJ_32720, mfj:MFLOJ_32170, mav:MAV_2564, myv:G155_01255, bxe:Bxe_A0172, mfj:MFLOJ_55470, mav:MAV_2647, mfj:MFLOJ_48630, mfj:MFLOJ_41840, mfj:MFLOJ_30930, mfj:MFLOJ_04780, gba:J421_5396, chit:FW415_18370